Butanoate metabolism in Lactobacillus casei casei BL23
Subsystem of AGORA2 Lactobacillus casei casei BL23, a genome-scale metabolic model of Lactobacillus casei casei BL23, version 2.01. It holds 5 reactions and 4 genes.
Reactions are grouped by the subsystem they have in other AGORA2 strains.

1. acetolactate decarboxylase (ACLDC), EC 4.1.1.5
   (S)-2-Acetolactate + H+ -> (R)-Acetoin + CO2  (cytoplasm)
   Genes: 543734.4.peg.1955

2. Butyrate kinase, reversible (BUTKr), EC 2.7.2.7
   ATP + Butyrate <-> ADP + Butanoyl phosphate  (cytoplasm)
   Genes: 543734.4.peg.1576

3. Phosphate butyryltransferase (EC 2.3.1.19) (PBUTT)
   Butanoyl-CoA + phosphate <-> Butanoyl phosphate + CoA  (cytoplasm)
   Genes: 543734.4.peg.1577

4. succinate-semialdehyde dehydrogenase (NAD), reversible (SSALxr), EC 1.2.1.16, 1.2.1.24
   H2O + NAD+ + Succinic semialdehyde <-> 2 H+ + NADH + Succinate  (cytoplasm)
   Genes: 543734.4.peg.2348

5. succinate-semialdehyde dehydrogenase (NADP), reversible (SSALyr), EC 1.2.1.16
   H2O + NADP+ + Succinic semialdehyde <-> 2 H+ + NADPH + Succinate  (cytoplasm)
   Genes: 543734.4.peg.2348

Genes: 543734.4.peg.1955, 543734.4.peg.1576, 543734.4.peg.1577, 543734.4.peg.2348